One subsystem of EMBL GEMs Bacteroides coprocola DSM 17136, a genome-scale metabolic model of Bacteroides coprocola DSM 17136: 5 reactions and 5 genes.
The model file names no subsystems; reactions are grouped by the subsystem or pathway that their identifiers have in BiGG, VMH, KEGG or MetaCyc, so a group may be only a fragment of its pathway.

1. Lacaldehyde reductase (R-propane-1,2-diol forming), EC 1.1.1.77
   H+ + D-Lactaldehyde + NADH <-> (R)-Propane-1,2-diol + NAD+  (cytosol)
   Genes: WP_040311821.1

2. Methylglyoxal synthase, EC 4.2.3.3
   Dihydroxyacetone phosphate -> Methylglyoxal + Phosphate  (cytosol)
   Genes: WP_007569532.1 (can also be spontaneous)

3. Aldose reductase (methylglyoxal), EC 1.1.1.-
   H+ + Methylglyoxal + NADPH -> Acetol + NADP+  (cytosol)
   Genes: ACDG22_RS14895 [WP_007566330_1]

4. Lactoylglutathione lyase, EC 4.4.1.5
   Reduced glutathione + Methylglyoxal -> (R)-S-Lactoylglutathione  (cytosol)
   Genes: ACDG22_RS12680 [WP_007570492_1]

5. Hydroxyacylglutathione hydrolase, EC 3.1.2.6
   H2O + (R)-S-Lactoylglutathione -> Reduced glutathione + H+ + D-Lactate  (cytosol)
   Genes: ACDG22_RS12135 [WP_007570463_1]

Genes: ACDG22_RS14895, ACDG22_RS12135, WP_040311821.1, ACDG22_RS12680, WP_007569532.1

Subsystem: Methylglyoxal Metabolism